Klebsiella_oxytoca_Metacyc (JunGeng/Microbiota-D3): Entner-Doudoroff pathway III (semi-phosphorylative)
Organism: Klebsiella oxytoca
5 reactions and 9 genes.

reaction | equation | compartment | EC | gene rule | PMID
DEOXYGLUCONOKIN-RXN: 2-keto-3-deoxygluconate kinase;2-dehydro-3-deoxygluconokinase;2-keto-3-deoxy-gluconate kinase;2-dehydro-3-deoxy-D-gluconate kinase;2-dehydro-3-deoxygluconate kinase | 2-dehydro-3-deoxy-D-gluconate + ATP => 2-dehydro-3-deoxy-D-gluconate 6-phosphate + ADP + H+ | system | 2.7.1.178, 2.7.1.45 | WP_032751624.1 | -
KDPGALDOL-RXN: 2-dehydro-3-deoxy-D-gluconate-6-phosphate aldolase;2-keto-3-deoxygluconate 6-phosphate aldolase;2-dehydro-3-deoxy-phosphogluconate aldolase;2-dehydro-3-deoxy-D-gluconate-6-phosphate D-glyceraldehyde-3-phosphate-lyase (pyruvate-forming) | 2-dehydro-3-deoxy-D-gluconate 6-phosphate => D-glyceraldehyde 3-phosphate + pyruvate | system | 4.1.2.55, 4.1.2.14 | WP_014226798.1 or WP_014227653.1 or WP_047723547.1 | -
3PGAREARR-RXN: 2,3-bisphosphoglycerate-independent phosphoglycerate mutase;2,3-bisphosphoglycerate-dependent phosphoglycerate mutase;cofactor-independent phosphoglycerate mutase | 2-phospho-D-glycerate <=> 3-phospho-D-glycerate | system | 5.4.2.12 | WP_014227235.1 | -
2PGADEHYDRAT-RXN: enolase;phosphoglycerate enolase;phosphopyruvate hydratase | 2-phospho-D-glycerate <=> phosphoenolpyruvate + H2O | system | 4.2.1.11 | WP_004124327.1 or WP_047722638.1 | -
PEPDEPHOS-RXN: pyruvate kinase | ADP + phosphoenolpyruvate + H+ => ATP + pyruvate | system | 2.7.1.40 | WP_004119183.1 or WP_047723544.1 | -

Genes: WP_014226798.1, WP_014227653.1, WP_047723547.1, WP_032751624.1, WP_014227235.1, WP_004124327.1, WP_047722638.1, WP_004119183.1, WP_047723544.1